1262887.0 (lanl/friendlyNets): Fructose and mannose metabolism
Organism: Eubacterium sp. CAG:252
12 reactions and 9 genes.
The model file names no subsystems; reactions are grouped by the subsystem or pathway that their identifiers have in BiGG, VMH, KEGG or MetaCyc, so a group may be only a fragment of its pathway.

reaction | equation | compartment | EC | gene rule | PMID
ATP:D-fructose-1-phosphate 6-phosphotransferase | ATP + D-fructose-1-phosphate → ADP + H+ + D-fructose-1,6-bisphosphate | cytosol | 2.7.1.56 | CDB69482.1 | -
D-Fructose 1-phosphate D-glyceraldehyde-3-phosphate-lyase | D-fructose-1-phosphate ⇌ D-Glyceraldehyde + Glycerone-phosphate | cytosol | 4.1.2.13 | CDB69296.1 | -
L-Rhamnulose-1-phosphate lactaldehyde-lyase | L-Rhamnulose 1-phosphate ⇌ Glycerone-phosphate + L-Lactaldehyde | cytosol | 4.1.2.19 | CDB67801.1 | -
L-Rhamnose ketol-isomerase | L-Rhamnose ⇌ L-Rhamnulose | cytosol | 5.3.1.14 | CDB67802.1 | -
ATP:L-rhamnulose 1-phosphotransferase | L-Rhamnulose + ATP → L-Rhamnulose 1-phosphate + ADP + H+ | cytosol | 2.7.1.5 | CDB67803.1 | -
L-Rhamnose ketol-isomerase | beta-L-Rhamnose ⇌ L-Rhamnulose | cytosol | 5.3.1.14 | CDB67802.1 | -
L-Rhamnose ketol-isomerase | alpha-L-Rhamnose ⇌ L-Rhamnulose | cytosol | 5.3.1.14 | CDB67802.1 | -
D-Mannose 6-phosphate 1,6-phosphomutase | D-mannose-6-phosphate ⇌ D-Mannose1-phosphate | cytosol | 5.4.2.8 | CDB68244.1 | -
GTP:alpha-D-mannose-1-phosphate guanylyltransferase | D-Mannose1-phosphate + GTP → PPi + GDP-mannose | cytosol | 2.7.7.13 | CDB68204.1 | -
GDP-mannose 4,6-hydro-lyase (GDP-4-dehydro-6-deoxy-D-mannose-forming) | GDP-mannose → H2O + GDP-4-dehydro-D-rhamnose | cytosol | 4.2.1.47 | CDB68206.1 or CDB68205.1 | -
GDP:D-mannose-1-phosphate guanylyltransferase | GDP + D-Mannose1-phosphate → Phosphate + GDP-mannose | cytosol | 2.7.7.22 | CDB68204.1 | -
D-Mannitol-1-phosphate:NAD+ 5-oxidoreductase | NAD + D-mannitol-1-phosphate → NADH + H+ + 6-O-phosphonato-beta-D-fructofuranose | cytosol | 1.1.1.140 | - | -